ModelinRefCondition_suc6p (SystemsBioinformatics/cbmpy): Fatty acid biosynthesis
Organism: an organism or community that the file does not name
30 reactions.
The model file names no subsystems; reactions are grouped by the subsystem or pathway that their identifiers have in BiGG, VMH, KEGG or MetaCyc, so a group may be only a fragment of its pathway.

- 2 H+ + O2 + Octadecanoyl-ACP (n-C18_0ACP) + 2 Reduced ferredoxin => 2 H2O + cis-octadec-9-enoyl-[acyl-carrier protein] (n-C18_1) + 2 Oxidized ferredoxin in the cytosol. stearoyl-CoA desaturase (delta-9 desaturase), no gene assigned.
- cis-octadec-9-enoyl-[acyl-carrier protein] (n-C18_1) + Glycerol 3-phosphate => acyl carrier protein + 1-octadec-9-enoyl-sn-glycerol 3-phosphate in the cytosol. glycerol-3-phosphate acyltransferase (C18_1), no gene assigned.
- 1-octadec-9-enoyl-sn-glycerol 3-phosphate + cis-octadec-9-enoyl-[acyl-carrier protein] (n-C18_1) => acyl carrier protein + 1,2-dioctadec-9-enoyl-sn-glycerol 3-phosphate in the cytosol. 1-octadec-enoyl-sn-glycerol 3-phosphate O-acyltransferase (n-C18_1), no gene assigned.
- H+ + 1,2-dioctadec-9-enoyl-sn-glycerol 3-phosphate + CTP => Diphosphate + CDP-1,2-dioctadec-9-enoylglycerol in the cytosol. CDP-diacylglycerol synthetase (n-C18_1), no gene assigned.
- CDP-1,2-dioctadec-9-enoylglycerol + Glycerol 3-phosphate => H+ + CMP + Phosphatidylglycerophosphate (dioctadec-9-enoyl, n-C18_1) in the cytosol. Phosphatidylglycerol synthase (n-C18_1), no gene assigned.
- H2O + Phosphatidylglycerophosphate (dioctadec-9-enoyl, n-C18_1) => Phosphate + Phosphatidylglycerol (dioctadec-9-enoyl, n-C18_1) in the cytosol. phosphatidylglycerol phosphate phosphatase (n-C18_1), no gene assigned.
- 2 H+ + O2 + cis-octadec-9-enoyl-[acyl-carrier protein] (n-C18_1) + 2 Reduced ferredoxin => 2 H2O + linoleoyl-ACP (n-C18_2ACP) + 2 Oxidized ferredoxin in the cytosol. stearoyl-CoA desaturase (delta-12 desaturase), no gene assigned.
- 2 H+ + O2 + linoleoyl-ACP (n-C18_2ACP) + 2 Reduced ferredoxin => 2 H2O + G-linolenoilACP + 2 Oxidized ferredoxin in the cytosol. stearoyl-CoA desaturase (delta-6 desaturase), no gene assigned.
- 1-octadec-6-9-12trienoyl-sn-glycerol 3-phosphate + G-linolenoilACP => acyl carrier protein + 1,2-dioctadec-6-9-12-trienoyl-sn-glycerol 3-phosphate in the cytosol. 1-octadec-enoyl-sn-glycerol 3-phosphate O-acyltransferase (n-C18_3), no gene assigned.
- H+ + 1,2-dioctadec-6-9-12-trienoyl-sn-glycerol 3-phosphate + CTP => Diphosphate + CDP-1,2-dioctadec-6-9-12-trienoylglycerol in the cytosol. CDP-diacylglycerol synthetase (n-C18_3), no gene assigned.
- CDP-1,2-dioctadec-6-9-12-trienoylglycerol + Glycerol 3-phosphate => H+ + CMP + Phosphatidylglycerophosphate (dioctadec-6-9-12-trienoyl, n-C18_3) in the cytosol. Phosphatidylglycerol synthase (n-C18_3), no gene assigned.
- H2O + Phosphatidylglycerophosphate (dioctadec-6-9-12-trienoyl, n-C18_3) => Phosphate + Phosphatidylglycerol (dioctadec-6-9-12-trienoyl, n-C18_3) in the cytosol. phosphatidylglycerol phosphate phosphatase (n-C18_3), no gene assigned.
- G-linolenoilACP + Glycerol 3-phosphate => acyl carrier protein + 1-octadec-6-9-12trienoyl-sn-glycerol 3-phosphate in the cytosol. glycerol-3-phosphate acyltransferase (C18_4), no gene assigned.
- 1-octadec-9-12-dienoyl-sn-glycerol 3-phosphate + linoleoyl-ACP (n-C18_2ACP) => acyl carrier protein + 1,2-dioctadec-9-12-dienoyl-sn-glycerol 3-phosphate in the cytosol. 1-octadec-enoyl-sn-glycerol 3-phosphate O-acyltransferase (n-C18_2), no gene assigned.
- H+ + 1,2-dioctadec-9-12-dienoyl-sn-glycerol 3-phosphate + CTP => Diphosphate + CDP-1,2-dioctadec-9-12-dienoylglycerol in the cytosol. CDP-diacylglycerol synthetase (n-C18_2), no gene assigned.
- CDP-1,2-dioctadec-9-12-dienoylglycerol + Glycerol 3-phosphate => H+ + CMP + Phosphatidylglycerophosphate (dioctadec-9-12-dienoyl, n-C18_2) in the cytosol. Phosphatidylglycerol synthase (n-C18_2), no gene assigned.
- H2O + Phosphatidylglycerophosphate (dioctadec-9-12-dienoyl, n-C18_2) => Phosphate + Phosphatidylglycerol (dioctadec-9-12-dienoyl, n-C18_2) in the cytosol. phosphatidylglycerol phosphate phosphatase (n-C18_2), no gene assigned.
- 2 H+ + O2 + linoleoyl-ACP (n-C18_2ACP) + 2 Reduced ferredoxin => 2 H2O + 2 Oxidized ferredoxin + A-lineloyl-ACP (n-C18_3ACP) in the cytosol. stearoyl-CoA desaturase (delta-15 desaturase), no gene assigned.
- A-lineloyl-ACP (n-C18_3ACP) + Glycerol 3-phosphate => acyl carrier protein + 1-octadec-9-12-15-trienoyl-sn-glycerol 3-phosphate in the cytosol. glycerol-3-phosphate acyltransferase (C18_3), no gene assigned.
- A-lineloyl-ACP (n-C18_3ACP) + 1-octadec-9-12-15-trienoyl-sn-glycerol 3-phosphate => acyl carrier protein + 1,2-dioctadec-9-12-15-trienoyl-sn-glycerol 3-phosphate in the cytosol. 1-octadec-enoyl-sn-glycerol 3-phosphate O-acyltransferase (n-C18_3), no gene assigned.
- H+ + 1,2-dioctadec-9-12-15-trienoyl-sn-glycerol 3-phosphate + CTP => Diphosphate + CDP-1,2-dioctadec-9-12-15-trienoylglycerol in the cytosol. CDP-diacylglycerol synthetase (n-C18_3), no gene assigned.
- CDP-1,2-dioctadec-9-12-15-trienoylglycerol + Glycerol 3-phosphate => H+ + CMP + Phosphatidylglycerophosphate (dioctadec-9-12-15-trienoyl, n-C18_3) in the cytosol. Phosphatidylglycerol synthase (n-C18_3), no gene assigned.
- H2O + Phosphatidylglycerophosphate (dioctadec-9-12-15-trienoyl, n-C18_3) => Phosphate + Phosphatidylglycerol (dioctadec-9-12-15-trienoyl, n-C18_3) in the cytosol. phosphatidylglycerol phosphate phosphatase (n-C18_3), no gene assigned.
- 2 H+ + O2 + 2 Reduced ferredoxin + A-lineloyl-ACP (n-C18_3ACP) => 2 H2O + OctadecatetraenoilACP + 2 Oxidized ferredoxin in the cytosol. stearoyl-CoA desaturase (delta-6 desaturase), no gene assigned.
- OctadecatetraenoilACP + Glycerol 3-phosphate => acyl carrier protein + 1-octadec-6-9-12-15-tetraenoyl-sn-glycerol 3-phosphate in the cytosol. glycerol-3-phosphate acyltransferase (C18_3), no gene assigned.
- 1-octadec-6-9-12-15-tetraenoyl-sn-glycerol 3-phosphate + OctadecatetraenoilACP => acyl carrier protein + 1,2-dioctadec-6-9-12-15-tetraenoyl-sn-glycerol 3-phosphate in the cytosol. 1-octadec-enoyl-sn-glycerol 3-phosphate O-acyltransferase (n-C18_4), no gene assigned.
- H+ + 1,2-dioctadec-6-9-12-15-tetraenoyl-sn-glycerol 3-phosphate + CTP => Diphosphate + CDP-1,2-dioctadec-6-9-12-15-tetraenoylglycerol in the cytosol. CDP-diacylglycerol synthetase (n-C18_4), no gene assigned.
- CDP-1,2-dioctadec-6-9-12-15-tetraenoylglycerol + Glycerol 3-phosphate => H+ + CMP + Phosphatidylglycerophosphate (dioctadec-6-9-12-15-tetraenoyl, n-C18_4) in the cytosol. Phosphatidylglycerol synthase (n-C18_4), no gene assigned.
- H2O + Phosphatidylglycerophosphate (dioctadec-6-9-12-15-tetraenoyl, n-C18_4) => Phosphate + Phosphatidylglycerol (dioctadec-6-9-12-15-tetraenoyl, n-C18_4) in the cytosol. phosphatidylglycerol phosphate phosphatase (n-C18_4), no gene assigned.
- linoleoyl-ACP (n-C18_2ACP) + Glycerol 3-phosphate => acyl carrier protein + 1-octadec-9-12-dienoyl-sn-glycerol 3-phosphate in the cytosol. glycerol-3-phosphate acyltransferase (C18_2), no gene assigned.